Phenylalanine metabolism in Sphingomonas melonis FR1
Subsystem of Sphingomonas_melonis_Fr1_SEED_model (roschlec/phdproject), a genome-scale metabolic model of Sphingomonas melonis FR1. It holds 5 reactions and 9 genes.
The model file names no subsystems; reactions are grouped by the subsystem or pathway that their identifiers have in BiGG, VMH, KEGG or MetaCyc, so a group may be only a fragment of its pathway.

1. L Phenylalanine tetrahydrobiopterin oxygen oxidoreductase 4 hydroxylating (rxn01315_c0), EC 1.14.16.1
   O2 + L-Phenylalanine + Tetrahydrobiopterin => H2O + L-Tyrosine + Dihydrobiopterin  (cytosol_0)
   Genes: fig|6666666.260993.peg.2498

2. (S)-3-hydroxyacyl-CoA:NAD+ oxidoreductase (rxn04750_c0), EC 1.1.1.157, 1.1.1.35
   NAD + 4 H+ + (3S)-3-Hydroxyadipyl-CoA <=> NADH + 3-Oxoadipyl-CoA  (cytosol_0)
   Genes: ((fig|6666666.260993.peg.2852 or fig|6666666.260993.peg.35 or fig|6666666.260993.peg.2143 or fig|6666666.260993.peg.3584) and fig|6666666.260993.peg.35) or (fig|6666666.260993.peg.2852 or fig|6666666.260993.peg.35 or fig|6666666.260993.peg.3584 or fig|6666666.260993.peg.2143)

3. 2-oxopent-4-enoate hydratase (rxn01893_c0), EC 4.2.1.80
   H2O + Oxopent-4-enoate => 4-Hydroxy-2-oxovalerate  (cytosol_0)
   Genes: fig|6666666.260993.peg.527 or fig|6666666.260993.peg.1958

4. L-Phenylalanine:2-oxoglutarate aminotransferase (rxn00493_c0), EC 2.6.1.1, 2.6.1.5, 2.6.1.57
   2-Oxoglutarate + L-Phenylalanine <=> L-Glutamate + Phenylpyruvate  (cytosol_0)
   Genes: fig|6666666.260993.peg.960 and fig|6666666.260993.peg.960

5. Phenylpyruvate:oxygen oxidoreductase (hydroxylating,decarboxylating) (rxn00999_c0), EC 1.13.11.27
   O2 + Phenylpyruvate => CO2 + 2-Hydroxyphenylacetate  (cytosol_0)
   Genes: fig|6666666.260993.peg.592 or fig|6666666.260993.peg.592

Genes: fig|6666666.260993.peg.592, fig|6666666.260993.peg.2498, fig|6666666.260993.peg.2852, fig|6666666.260993.peg.35, fig|6666666.260993.peg.2143, fig|6666666.260993.peg.3584, fig|6666666.260993.peg.527, fig|6666666.260993.peg.1958, fig|6666666.260993.peg.960